Propanoate metabolism in Treponema sp. UBA3862
Subsystem of 1947718.0 (lanl/friendlyNets), a genome-scale metabolic model of Treponema sp. UBA3862. It holds 5 reactions and 4 genes.
The model file names no subsystems; reactions are grouped by the subsystem or pathway that their identifiers have in BiGG, VMH, KEGG or MetaCyc, so a group may be only a fragment of its pathway.

- 2-Oxobutyrate + CoA ⇌ Formate + Propionyl-CoA in the cytosol. propanoyl-CoA:formate C-propanoyltransferase (EC 2.3.1.-, 2.3.1.54), encoded by MCR5171743.1.
- Phosphate + Propionyl-CoA ⇌ Propionyl phosphate + CoA in the cytosol. propanoyl-CoA:phosphate propanoyltransferase (EC 2.3.1.-, 2.3.1.222, 2.3.1.8), encoded by MCR5171438.1.
- Propionyladenylate + CoA → AMP + H+ + Propionyl-CoA in the cytosol. Propionyladenylate:CoA propionyltransferase (EC 6.2.1.1, 6.2.1.17), encoded by MCR5172456.1.
- Propanal + NADH + H+ ⇌ Optal + NAD in the cytosol. Propane-1,3-diol:NAD+ 1-oxidoreductase (EC 1.1.1.1, 1.1.1.202), encoded by MCR5171728.1.
- CoA + 2-Oxobutyrate + 2 Oxidizedferredoxin → CO2 + H+ + Propionyl-CoA + 2 Reducedferredoxin in the cytosol. 2-oxobutanoate:ferredoxin 2-oxidoreductase (CoA-propanoylating) (EC 1.2.7.1, 1.2.7.2), no gene assigned.